AGORA 1.03 Arthrobacter castelli DSM 16402: Arginine and proline metabolism
Organism: Arthrobacter castelli DSM 16402
31 reactions and 37 genes.

reaction | equation | compartment | EC | gene rule | PMID
1P4H2CBXLAH: 1-Pyrroline-4-hydroxy-2-carboxylate aminohydrolase (decyclizing) | 1-Pyrroline-4-hydroxy-2-carboxylate + H2O + H+ <=> 2,5-Dioxopentanoate + Ammonium | cytosol | - | g.207043.CDS.296 | -
4HPROI: trans-4-Hydroxy-L-proline 2-epimerase | trans-4-hydroxy-L-proline <=> cis-4-Hydroxy-D-proline | cytosol | - | g.207043.CDS.3643 or g.207043.CDS.455 | -
ACOCT: N-acetylornithine carbamoyltransferase | N(2)-acetyl-L-ornithine + Carbamoyl phosphate => N-Acetyl-L-citrulline + phosphate | cytosol | - | g.207043.CDS.269 or g.207043.CDS.610 | -
ACONMT: Trans-aconitate methyltransferase | trans-Aconitate + S-Adenosyl-L-methionine => E-3-carboxy-2-pentenedioate 6-methyl ester + S-Adenosyl-L-homocysteine | cytosol | 2.1.1.144 | g.207043.CDS.533 | -
ACOTA: acetylornithine transaminase | N(2)-acetyl-L-ornithine + 2-Oxoglutarate <=> 2-acetamido-5-oxopentanoate + L-glutamate(1-) | cytosol | 2.6.1.11 | g.207043.CDS.3186 | -
GLU5K: glutamate 5-kinase | ATP + L-glutamate(1-) => ADP + L-Glutamate 5-phosphate | cytosol | 2.7.2.11 | g.207043.CDS.280 | -
G5SDr: Glutamate-5-semialdehyde dehydrogenase, reversible | L-Glutamate 5-phosphate + H+ + NADPH <=> L-Glutamate 5-semialdehyde + NADP+ + phosphate | cytosol | - | g.207043.CDS.632 | -
ORNTAC: ornithine transacetylase | N(2)-acetyl-L-ornithine + L-glutamate(1-) <=> N-acetyl-L-glutamate(2-) + Ornithine | cytosol | 2.3.1.35 | g.207043.CDS.3906 | -
ACGK: acetylglutamate kinase | N-acetyl-L-glutamate(2-) + ATP => N-acetyl-L-gamma-glutamyl phosphate(3-) + ADP | cytosol | 2.7.2.8 | g.207043.CDS.3806 or g.207043.CDS.3806 | -
HYPSUCORNS: putative succinylornthine synthesis (hypothetical reaction) | Ornithine + Succinate => H2O + N2-Succinyl-L-ornithine | cytosol | - | - | -
SUCORNTC: N-succinyl-L-ornithine transcarbamylase | Carbamoyl phosphate + N2-Succinyl-L-ornithine => phosphate + N-succinyl-L-citrulline | cytosol | - | - | -
SUCCITRDSs: N-succinyl-L-citrulline desuccinylase (spontaneous) | H2O + N-succinyl-L-citrulline => L-citrulline + H+ + Succinate | cytosol | - | - | -
ORNCD: ornithine cyclodeaminase | Ornithine => Ammonium + L-proline | cytosol | 4.3.1.12 | g.207043.CDS.3283 | -
P5CRyr: L-ProlineNADP+ 5-oxidoreductase | NADP+ + L-proline <=> 1-Pyrroline-5-carboxylate + 2 H+ + NADPH | cytosol | - | g.207043.CDS.2200 | -
PRO1x: L-ProlineNAD+ 5-Oxidoreductase | NAD+ + L-proline => 1-Pyrroline-5-carboxylate + 2 H+ + NADH | cytosol | 1.5.1.2, 1.5.99.8 | g.207043.CDS.2200 | -
PROD2: Proline Dehydrogenase | FAD + L-proline => 1-Pyrroline-5-carboxylate + FADH2 + H+ | cytosol | 1.5.-.-, 1.5.99.8 | g.207043.CDS.3223 or g.207043.CDS.323 | -
AGMD: Agmantine deiminase | agmatinium(2+) + H2O => N-Carbamoylputrescine + Ammonium | cytosol | - | g.207043.CDS.159 | -
NCPTRCA: N-Carbamoylputrescine amidase | H2O + 2 H+ + N-Carbamoylputrescine => CO2 + Ammonium + Putrescine | cytosol | - | g.207043.CDS.62 | -
AGMT: agmatinase | agmatinium(2+) + H2O => Putrescine + Urea | cytosol | 3.5.3.11 | g.207043.CDS.998 | -
UREA: urease | H2O + 2 H+ + Urea => CO2 + 2 Ammonium | cytosol | 3.5.1.5 | (g.207043.CDS.2610 and g.207043.CDS.2305 and g.207043.CDS.2193) or (g.207043.CDS.2943 and g.207043.CDS.2729 and unknown gene and g.207043.CDS.2489) | -
ALPHNH: allophanate hydrolase | Allophanate + H2O + 3 H+ => 2 CO2 + 2 Ammonium | cytosol | 3.5.1.54 | g.207043.CDS.3721 and g.207043.CDS.3721 | -
AMID: amidase | 4-Guanidinobutanamide + H2O => 4-Guanidinobutanoate + Ammonium | cytosol | 3.5.1.4 | g.207043.CDS.3068 or g.207043.CDS.3340 or g.207043.CDS.4043 | -
AMID2: amidase | H2O + 2-Phenylacetamide => Ammonium + phenylacetate | cytosol | 3.5.1.11, 3.5.1.4 | g.207043.CDS.4043 or g.207043.CDS.3340 or g.207043.CDS.3068 | -
AMID4: amidase | Acetamide + H2O => acetate + Ammonium | cytosol | 3.5.1.4 | g.207043.CDS.3068 or g.207043.CDS.3340 or g.207043.CDS.4043 | -
AMID5: amidase | Acrylamide + H2O => acrylate + Ammonium | cytosol | 3.5.1.4 | g.207043.CDS.3068 or g.207043.CDS.3340 or g.207043.CDS.4043 | -
EHGLAT: L-Erythro-4-Hydroxyglutamate:2-Oxoglutarate Aminotransferase | 2-Oxoglutarate + erythro-4-hydroxy-L-glutamate(1-) => 4-hydroxy-2-oxoglutarate(2-) + L-glutamate(1-) | cytosol | 2.6.1.23 | g.207043.CDS.1111 or g.207043.CDS.510 or g.207043.CDS.3179 or g.207043.CDS.3290 or g.207043.CDS.1726 | -
DDPGA: 2-dehydro-3-deoxy-phosphogluconate aldolase | 4-hydroxy-2-oxoglutarate(2-) <=> glyoxylate + pyruvate | cytosol | 4.1.3.16, 4.1.3.42 | (g.207043.CDS.3302 and g.207043.CDS.3302) or g.207043.CDS.3302 | -
GGGABADr: gamma-glutamyl-gamma aminobutyric acid dehydrogenase | gamma-glutamyl-gamma-butyraldehyde + H2O + NADP+ <=> gamma-glutamyl-gamma aminobutyric acid + 2 H+ + NADPH | cytosol | 1.2.1.- | g.207043.CDS.3156 | -
GGGABARr: Gamma-glutamyl-gamma aminobutyric acid dehydrogenase, NAD | gamma-glutamyl-gamma-butyraldehyde + H2O + NAD+ <=> gamma-glutamyl-gamma aminobutyric acid + 2 H+ + NADH | cytosol | - | g.207043.CDS.3156 | -
MTRI: 5-Methylthioribose-1-Phosphate Isomerase | 5-Methylthio-5-deoxy-D-ribose 1-phosphate <=> 5-Methylthio-5-deoxy-D-ribulose 1-phosphate | cytosol | 5.3.1.23 | g.207043.CDS.1193 | -
PROD3: Proline dehydrogenase (trans-4-Hydroxy-L-proline) | trans-4-hydroxy-L-proline + FAD <=> L-1-Pyrroline-3-hydroxy-5-carboxylate + FADH2 + H+ | cytosol | - | (g.207043.CDS.323 or g.207043.CDS.3223) or g.207043.CDS.2620 | -